One subsystem of AGORA2 Ruminococcaceae nov ERR2230059, a genome-scale metabolic model of Ruminococcaceae nov ERR2230059, version 2.01: 11 reactions and 13 genes.

1. Phosphoribosylpyrophosphate Synthetase, EC 2.7.6.1
   ATP + alpha-D-Ribose 5-phosphate ⇌ AMP + H+ + 5-Phospho-alpha-D-ribose 1-diphosphate  (cytosol)
   Genes: ERR2230059.contigs.RAST.CDS.1742

2. D-Ribulokinase, EC 2.7.1.47
   ATP + D-ribulose → ADP + H+ + D-ribulose 5-phosphate(2-)  (cytosol)
   Genes: ERR2230059.contigs.RAST.CDS.1812

3. Ribulose 5-Phosphate 3-Epimerase, EC 5.1.3.1
   D-ribulose 5-phosphate(2-) ⇌ D-xylulose 5-phosphate(2-)  (cytosol)
   Genes: ERR2230059.contigs.RAST.CDS.2069

4. Transketolase, EC 2.2.1.1
   alpha-D-Ribose 5-phosphate + D-xylulose 5-phosphate(2-) ⇌ Glyceraldehyde 3-phosphate + Sedoheptulose 7-phosphate  (cytosol)
   Genes: ERR2230059.contigs.RAST.CDS.2952 or ERR2230059.contigs.RAST.CDS.2951

5. Transaldolase, EC 2.2.1.2
   Glyceraldehyde 3-phosphate + Sedoheptulose 7-phosphate ⇌ D-Erythrose 4-phosphate + D-Fructose 6-phosphate  (cytosol)
   Genes: ERR2230059.contigs.RAST.CDS.2186

6. Sedoheptulose 1,7-bisphosphate D-glyceraldehyde-3-phosphate-lyase, EC 4.1.2.13
   Sedoheptulose 1,7-bisphosphate ⇌ Dihydroxyacetone phosphate + D-Erythrose 4-phosphate  (cytosol)
   Genes: ERR2230059.contigs.RAST.CDS.681

7. Transketolase, EC 2.2.1.1
   D-Erythrose 4-phosphate + D-xylulose 5-phosphate(2-) ⇌ D-Fructose 6-phosphate + Glyceraldehyde 3-phosphate  (cytosol)
   Genes: ERR2230059.contigs.RAST.CDS.2952 or ERR2230059.contigs.RAST.CDS.2951

8. ATPSedoheptulose 7-phosphate 1-phosphotransferase, EC 2.7.1.11
   ATP + Sedoheptulose 7-phosphate → ADP + H+ + Sedoheptulose 1,7-bisphosphate  (cytosol)
   Genes: ERR2230059.contigs.RAST.CDS.347 or ERR2230059.contigs.RAST.CDS.1858 or ERR2230059.contigs.RAST.CDS.308

9. Ribose-5-Phosphate Isomerase, EC 5.3.1.6
   alpha-D-Ribose 5-phosphate ⇌ D-ribulose 5-phosphate(2-)  (cytosol)
   Genes: ERR2230059.contigs.RAST.CDS.1045

10. L-ribulokinase (L-ribulose), EC 2.7.1.16
   ATP + L-Ribulose → ADP + H+ + L-Ribulose 5-phosphate  (cytosol)
   Genes: ERR2230059.contigs.RAST.CDS.1812

11. Xylulokinase, EC 2.7.1.17
   ATP + D-xylulose → ADP + H+ + D-xylulose 5-phosphate(2-)  (cytosol)
   Genes: ERR2230059.contigs.RAST.CDS.2663 or ERR2230059.contigs.RAST.CDS.2190

Subsystem: Pentose phosphate pathway